Model Exported from COBRA Toolbox (emilpaulitz/PCM): MetaCyc:L-isoleucine biosynthesis I (from threonine)
Organism: an organism or community that the file does not name
3 reactions and 7 genes.

1. L-Isoleucine:2-oxoglutarate aminotransferase, EC 2.6.1.42
   alpha-Ketoglutarate, 2-Oxoglutarate + H+, proton + L-Isoleucine ⇌ Glutamate + (S)-3-Methyl-2-oxopentanoic acid  (chloroplast)
   Genes: TAV2_LOCUS15930 or lcl_OU466858.1_prot_CAH2043290.1_157 or lcl_OU466861.1_prot_CAH2064607.1_1090

2. (R)-2,3-Dihydroxy-3-methylpentanoate hydro-lyase, EC 4.2.1.9
   (R)-2,3-Dihydroxy-3-methylpentanoate → H2O, water + (S)-3-Methyl-2-oxopentanoic acid  (chloroplast)
   Genes: TAV2_LOCUS10062 or lcl_OU466859.2_prot_CAH2052802.1_1067

3. pyruvate:2-oxobutanoate acetaldehydetransferase (decarboxylating), EC 2.2.1.6
   Pyruvate + 2 H+, proton + 2-Oxobutanoate → CO2, carbon dioxide + (S)-2-Aceto-2-hydroxybutanoate  (chloroplast)
   Genes: TAV2_LOCUS16083 or lcl_OU466861.1_prot_CAH2064828.1_1201

Genes: TAV2_LOCUS15930, lcl_OU466858.1_prot_CAH2043290.1_157, lcl_OU466861.1_prot_CAH2064607.1_1090, TAV2_LOCUS10062, lcl_OU466859.2_prot_CAH2052802.1_1067, TAV2_LOCUS16083, lcl_OU466861.1_prot_CAH2064828.1_1201